allOutput (diCenzo-GC/S_meliloti_pSymA_swapping): Nitrogen metabolism
Organism: an organism or community that the file does not name
7 reactions and 16 genes.
The model file names no subsystems; reactions are grouped by the subsystem or pathway that their identifiers have in BiGG, VMH, KEGG or MetaCyc, so a group may be only a fragment of its pathway.

1. Carbonic acid hydro-lyase (rxn00102_c0), EC 4.2.1.1
   H+ + H2CO3 <-> H2O + CO2  (cytosol)
   Genes: Annotated_BL225C.CDS.10219

2. Nitrous-oxide:(acceptor) oxidoreductase (NO-forming) (rxn01806_c0), EC 1.7.1.14
   NADH + 2 H+ + 2 NO <-> NAD + H2O + Nitrous oxide  (cytosol)
   Genes: Annotated_BL225C.CDS.11704 or Annotated_BL225C.CDS.11703

3. carbamate hydro-lyase (rxn05064_c0), EC 3.5.1.110, 4.2.1.104
   2 H+ + Carbamate <-> CO2 + NH3  (cytosol)
   Genes: unknown gene (can also be spontaneous)

4. Reduced azurin:oxygen oxidoreductase (rxn05890_c0), EC 1.7.2.1
   H2O + NO + Oxidized azurin <-> 2 H+ + Nitrite + Reduced azurin  (cytosol)
   Genes: Annotated_BL225C.CDS.11690

5. ammonium-hydroxide:NADP+ oxidoreductase (rxn00568_c0), EC 1.6.6.-, 1.7.1.15, 1.7.1.4
   3 NADH + 5 H+ + Nitrite -> 3 NAD + 2 H2O + NH3  (cytosol)
   Genes: Annotated_BL225C.CDS.12291 and Annotated_BL225C.CDS.12292 and Annotated_BL225C.CDS.12293

6. ammonium-hydroxide:NAD(P)+ oxidoreductase (rxn00569_c0), EC 1.7.1.4
   3 NADPH + 5 H+ + Nitrite -> 3 NADP + 2 H2O + NH3  (cytosol)
   Genes: Annotated_BL225C.CDS.12292 or Annotated_BL225C.CDS.12293

7. nitrogenase (rxn06874_c0), EC 1.18.6.1
   16 H2O + 16 ATP + N2 + 8 Reducedferredoxin -> 6 H+ + 16 Phosphate + 16 ADP + H2 + 2 cpdFixed + 8 Oxidizedferredoxin  (cytosol)
   Genes: Annotated_BL225C.CDS.11540 and Annotated_BL225C.CDS.11541 and Annotated_BL225C.CDS.11542 and Annotated_BL225C.CDS.11538 and Annotated_BL225C.CDS.11537 and Annotated_BL225C.CDS.11670 and Annotated_BL225C.CDS.11669 and Annotated_BL225C.CDS.11533 and Annotated_BL225C.CDS.11575